One subsystem of BiGGr 562_52661, a genome-scale metabolic model of Escherichia coli (genome 562.52661): 246 reactions and 24 genes (part 1 of 2).
The model file names no subsystems; reactions are grouped by the subsystem or pathway that their identifiers have in BiGG, VMH, KEGG or MetaCyc, so a group may be only a fragment of its pathway.

reaction | equation | compartment | EC | gene rule | PMID
Glycerophosphodiester phosphodiesterase (Glycerophosphocholine) | choline alfoscerate + H2O → choline + sn-glycerol 3-phosphate(2-) + hydron | cytosol | 3.1.4.2, 3.1.4.46 | MCKCALFO_03924 | -
Phosphatidylglycerol synthase (n-C18:0) | CDP-1,2-dioctadecanoylglycerol + sn-glycerol 3-phosphate(2-) → Phosphatidylglycerophosphate (dioctadecanoyl, n-C18:0) + cytidine 5'-monophosphate(2-) + hydron | cytosol | - | MCKCALFO_00744 | -
Phosphatidylglycerol phosphate phosphatase (n-C18:0) | Phosphatidylglycerophosphate (dioctadecanoyl, n-C18:0) + H2O → Phosphatidylglycerol (dioctadecanoyl, n-C18:0) + phosphate | cytosol | - | MCKCALFO_02416 or MCKCALFO_01311 | -
Lysophospholipase L2 (acyltransferase, 2-acyl-glycerophosphoglycerol, n-C18:0) | 2-Acyl-sn-glycero-3-phosphoglycerol (n-C18:0) + Phosphatidylglycerol (dioctadecanoyl, n-C18:0) → Acyl phosphatidylglycerol (n-C18:0) + sn-glycero-3-phosphoglycerol(1-) | cytosol | - | MCKCALFO_03530 | -
Glycerophosphodiester phosphodiesterase (Glycerophosphoglycerol) | sn-glycero-3-phosphoglycerol(1-) + H2O → sn-glycerol 3-phosphate(2-) + glycerol + hydron | cytosol | 3.1.4.46 | MCKCALFO_03924 | -
Glycerol-3-phosphate acyltransferase (C14:1) | Cis-tetradec-7-enoyl-[acyl-carrier protein] (n-C14:1) + sn-glycerol 3-phosphate(2-) → 1-tetradec-7-enoyl-sn-glycerol 3-phosphate + Acyl carrier protein | cytosol | - | MCKCALFO_01637 and MCKCALFO_03288 | -
1-tetradec-7-enoyl-sn-glycerol 3-phosphate O-acyltransferase (n-C14:1) | 1-tetradec-7-enoyl-sn-glycerol 3-phosphate + Cis-tetradec-7-enoyl-[acyl-carrier protein] (n-C14:1) → Acyl carrier protein + 1,2-ditetradec-7-enoyl-sn-glycerol 3-phosphate | cytosol | - | MCKCALFO_04342 | -
CDP-diacylglycerol synthetase (n-C14:1) | 1,2-ditetradec-7-enoyl-sn-glycerol 3-phosphate + CTP(4-) + hydron → CDP-1,2-ditetradec-7-enoylglycerol + diphosphate(3-) | cytosol | - | MCKCALFO_02654 | -
CDP-Diacylglycerol pyrophostatase (n-C14:1) | CDP-1,2-ditetradec-7-enoylglycerol + H2O → 1,2-ditetradec-7-enoyl-sn-glycerol 3-phosphate + cytidine 5'-monophosphate(2-) + 2 hydron | cytosol | - | MCKCALFO_03421 | -
Phosphatidate phosphatase (n-C14:1) | 1,2-ditetradec-7-enoyl-sn-glycerol 3-phosphate + H2O → 1,2-di-(7Z-tetradecenoyl)-sn-glycerol + phosphate | cytosol | - | MCKCALFO_01311 | -
Diacylglycerol kinase (n-C14:1) | 1,2-di-(7Z-tetradecenoyl)-sn-glycerol + ATP(4-) → 1,2-ditetradec-7-enoyl-sn-glycerol 3-phosphate + ADP(3-) + hydron | cytosol | - | MCKCALFO_03287 | -
CDP-diacylglycerol synthetase (n-C16:0) | CTP(4-) + hydron + 1,2-dihexadecanoyl-sn-glycerol-3-phosphate(2-) → CDP-dipalmitoyl-sn-glycerol(2-) + diphosphate(3-) | cytosol | 2.7.7.41 | MCKCALFO_02654 | -
CDP-Diacylglycerol pyrophostatase (n-C16:0) | CDP-dipalmitoyl-sn-glycerol(2-) + H2O → cytidine 5'-monophosphate(2-) + 2 hydron + 1,2-dihexadecanoyl-sn-glycerol-3-phosphate(2-) | cytosol | 3.6.1.26 | MCKCALFO_03421 | -
CDP-diacylglycerol synthetase (n-C16:1) | 1,2-dihexadec-9-enoyl-sn-glycerol 3-phosphate + CTP(4-) + hydron → CDP-1,2-dihexadec-9-enoylglycerol + diphosphate(3-) | cytosol | - | MCKCALFO_02654 | -
CDP-Diacylglycerol pyrophostatase (n-C16:1) | CDP-1,2-dihexadec-9-enoylglycerol + H2O → 1,2-dihexadec-9-enoyl-sn-glycerol 3-phosphate + cytidine 5'-monophosphate(2-) + 2 hydron | cytosol | - | MCKCALFO_03421 | -
Phosphatidate phosphatase (n-C16:1) | 1,2-dihexadec-9-enoyl-sn-glycerol 3-phosphate + H2O → 1,2-di-palmitoleoyl-2-sn-glycerol + phosphate | cytosol | - | MCKCALFO_01311 | -
Diacylglycerol kinase (n-C16:1) | 1,2-di-palmitoleoyl-2-sn-glycerol + ATP(4-) → 1,2-dihexadec-9-enoyl-sn-glycerol 3-phosphate + ADP(3-) + hydron | cytosol | - | MCKCALFO_03287 | -
CDP-diacylglycerol synthetase (n-C18:1) | 1,2-dioctadec-11-enoyl-sn-glycerol 3-phosphate + CTP(4-) + hydron → CDP-1,2-dioctadec-11-enoylglycerol + diphosphate(3-) | cytosol | - | MCKCALFO_02654 | -
CDP-Diacylglycerol pyrophostatase (n-C18:1) | CDP-1,2-dioctadec-11-enoylglycerol + H2O → 1,2-dioctadec-11-enoyl-sn-glycerol 3-phosphate + cytidine 5'-monophosphate(2-) + 2 hydron | cytosol | - | MCKCALFO_03421 | -
Phosphatidate phosphatase (n-C18:1) | 1,2-dioctadec-11-enoyl-sn-glycerol 3-phosphate + H2O → 1,2-di-[(11Z)-octadecenoyl]glycerol + phosphate | cytosol | - | MCKCALFO_01311 | -
Diacylglycerol kinase (n-C18:1) | 1,2-di-[(11Z)-octadecenoyl]glycerol + ATP(4-) → 1,2-dioctadec-11-enoyl-sn-glycerol 3-phosphate + ADP(3-) + hydron | cytosol | - | MCKCALFO_03287 | -
CDP-diacylglycerol synthetase (n-C14:0) | CTP(4-) + hydron + 1,2-dimyrsitoylphosphatidate(2-) → CDP-1,2-ditetradecanoylglycerol + diphosphate(3-) | cytosol | - | MCKCALFO_02654 | -
Phosphatidylserine syntase (n-C14:0) | CDP-1,2-ditetradecanoylglycerol + L-serine → Phosphatidylserine (ditetradecanoyl, n-C14:0) + cytidine 5'-monophosphate(2-) + hydron | cytosol | - | MCKCALFO_00007 | -
Phosphatidylserine decarboxylase (n-C14:0) | Phosphatidylserine (ditetradecanoyl, n-C14:0) + hydron → Phosphatidylethanolamine (ditetradecanoyl, n-C14:0) + CO2 | cytosol | - | MCKCALFO_03136 | -
CDP-diacylglycerol synthetase (n-C18:0) | 1,2-dioctadecanoyl-sn-glycerol 3-phosphate + CTP(4-) + hydron → CDP-1,2-dioctadecanoylglycerol + diphosphate(3-) | cytosol | - | MCKCALFO_02654 | -
Phosphatidylserine syntase (n-C18:0) | CDP-1,2-dioctadecanoylglycerol + L-serine → Phosphatidylserine (dioctadecanoyl, n-C18:0) + cytidine 5'-monophosphate(2-) + hydron | cytosol | - | MCKCALFO_00007 | -
Phosphatidylserine decarboxylase (n-C18:0) | Phosphatidylserine (dioctadecanoyl, n-C18:0) + hydron → CO2 + 1,2-distearoylphosphatidylethanolamine zwitterion | cytosol | - | MCKCALFO_03136 | -
aldose reductase (acetol) | hydroxyacetone + hydron + NADH(2-) → (R)-propane-1,2-diol + NAD(1-) | cytosol | - | MCKCALFO_03392 | -
Phosphatidylserine decarboxylase (n-C16:0) | Phosphatidylserine (dihexadecanoyl, n-C16:0) + hydron → CO2 + 1,2-dihexadecanoyl-sn-glycero-3-phosphoethanolamine zwitterion | cytosol | - | MCKCALFO_03136 | -
Phosphatidylserine decarboxylase (n-C16:1) | Phosphatidylserine (dihexadec-9-enoyl, n-C16:1) + hydron → Phosphatidylethanolamine (dihexadec-9enoyl, n-C16:1) + CO2 | cytosol | - | MCKCALFO_03136 | -
Cyclopropane fatty acid synthase (Phosphatidylethanolamine, n-C16:0) | Phosphatidylethanolamine (dihexadec-9enoyl, n-C16:1) + 2 (S)-S-adenosyl-L-methionine → Cyclopropane phosphatidylethanolamine (dihexadec-9,10-cyclo-anoyl, n-C16:0 cyclo) + 2 S-adenosyl-L-homocysteine zwitterion + 2 hydron | cytosol | - | MCKCALFO_01044 | -
Phosphatidylserine decarboxylase (n-C14:1) | Phosphatidylserine (ditetradec-7-enoyl, n-C14:1) + hydron → Phosphatidylethanolamine (ditetradec-7-enoyl, n-C14:1) + CO2 | cytosol | - | MCKCALFO_03136 | -
Phosphatidylserine decarboxylase (n-C12:0) | Phosphatidylserine (didodecanoyl, n-C12:0) + hydron → Phosphatidylethanolamine (didodecanoyl, n-C12:0) + CO2 | cytosol | - | MCKCALFO_03136 | -
CDP-diacylglycerol synthetase (n-C12:0) | 1,2-didodecanoyl-sn-glycerol 3-phosphate + CTP(4-) + hydron → CDP-1,2-didodecanoylglycerol + diphosphate(3-) | cytosol | - | MCKCALFO_02654 | -
Phosphatidylglycerol synthase (n-C12:0) | CDP-1,2-didodecanoylglycerol + sn-glycerol 3-phosphate(2-) → Phosphatidylglycerophosphate (didodecanoyl, n-C12:0) + cytidine 5'-monophosphate(2-) + hydron | cytosol | - | MCKCALFO_00744 | -
Phosphatidylglycerol phosphate phosphatase (n-C14:0) | Phosphatidylglycerophosphate (didodecanoyl, n-C12:0) + H2O → Phosphatidylglycerol (didodecanoyl, n-C12:0) + phosphate | cytosol | - | MCKCALFO_02416 or MCKCALFO_01311 | -
Lysophospholipase L2 (acyltransferase, 2-acyl-glycerophosphoglycerol, n-C12:0) | 2-Acyl-sn-glycero-3-phosphoglycerol (n-C12:0) + Phosphatidylglycerol (didodecanoyl, n-C12:0) → Acyl phosphatidylglycerol (n-C12:0) + sn-glycero-3-phosphoglycerol(1-) | cytosol | - | MCKCALFO_03530 | -
Lysophospholipase L2 (acyltransferase, 2-acyl-glycerophosphoethanolamine, n-C12:0) | 2-Acyl-sn-glycero-3-phosphoethanolamine (n-C12:0) + Phosphatidylglycerol (didodecanoyl, n-C12:0) → Acyl phosphatidylglycerol (n-C12:0) + glycerophosphatidylethanolamine | cytosol | - | MCKCALFO_03530 | -
Glycerophosphodiester phosphodiesterase (Glycerophosphoethanolamine) | glycerophosphatidylethanolamine + H2O → ethanolaminium(1+) + sn-glycerol 3-phosphate(2-) + hydron | cytosol | 3.1.4.2, 3.1.4.46 | MCKCALFO_03924 | -
Glycerol-3-phosphate acyltransferase (C18:1) | Cis-octadec-11-enoyl-[acyl-carrier protein] (n-C18:1) + sn-glycerol 3-phosphate(2-) → 1-octadec-11-enoyl-sn-glycerol 3-phosphate + Acyl carrier protein | cytosol | - | MCKCALFO_01637 and MCKCALFO_03288 | -
1-octadec-7-enoyl-sn-glycerol 3-phosphate O-acyltransferase (n-C18:1) | 1-octadec-11-enoyl-sn-glycerol 3-phosphate + Cis-octadec-11-enoyl-[acyl-carrier protein] (n-C18:1) → Acyl carrier protein + 1,2-dioctadec-11-enoyl-sn-glycerol 3-phosphate | cytosol | - | MCKCALFO_04342 | -
Phosphatidylglycerol synthase (n-C14:1) | CDP-1,2-ditetradec-7-enoylglycerol + sn-glycerol 3-phosphate(2-) → Phosphatidylglycerophosphate (ditetradec-7-enoyl, n-C14:1) + cytidine 5'-monophosphate(2-) + hydron | cytosol | - | MCKCALFO_00744 | -
Phosphatidylglycerol phosphate phosphatase (n-C14:1) | Phosphatidylglycerophosphate (ditetradec-7-enoyl, n-C14:1) + H2O → Phosphatidylglycerol (ditetradec-7-enoyl, n-C14:1) + phosphate | cytosol | - | MCKCALFO_02416 or MCKCALFO_01311 | -
Lysophospholipase L2 (acyltransferase, 2-acyl-glycerophosphoglycerol, n-C14:1) | 2-Acyl-sn-glycero-3-phosphoglycerol (n-C14:1) + Phosphatidylglycerol (ditetradec-7-enoyl, n-C14:1) → Acyl phosphatidylglycerol (n-C14:1) + sn-glycero-3-phosphoglycerol(1-) | cytosol | - | MCKCALFO_03530 | -
Lysophospholipase L2 (acyltransferase, 2-acyl-glycerophosphoethanolamine, n-C14:1) | 2-Acyl-sn-glycero-3-phosphoethanolamine (n-C14:1) + Phosphatidylglycerol (ditetradec-7-enoyl, n-C14:1) → Acyl phosphatidylglycerol (n-C14:1) + glycerophosphatidylethanolamine | cytosol | - | MCKCALFO_03530 | -
Phosphatidylserine decarboxylase (n-C18:1) | Phosphatidylserine (dioctadec-11-enoyl, n-C18:1) + hydron → Phosphatidylethanolamine (dioctadec-11-enoyl, n-C18:1) + CO2 | cytosol | - | MCKCALFO_03136 | -
Cyclopropane fatty acid synthase (Phosphatidylethanolamine, n-C18:0) | Phosphatidylethanolamine (dioctadec-11-enoyl, n-C18:1) + 2 (S)-S-adenosyl-L-methionine → Cyclopropane phosphatidylethanolamine (dioctadec-11,12-cyclo-anoyl, n-C18:0 cyclo) + 2 S-adenosyl-L-homocysteine zwitterion + 2 hydron | cytosol | - | MCKCALFO_01044 | -
Acyl-(acyl carrier protein):phosphate acyltransferase (C14:0) | Myristoyl-ACP (n-C14:0ACP) + hydron + phosphate → Acyl carrier protein + Tetradecanoyl-phosphate (n-C14:0) | cytosol | - | MCKCALFO_01637 and MCKCALFO_01641 | -
Acyl-phosphate:glycerol-3-phosphate acyltransferase (C14:0) | Tetradecanoyl-phosphate (n-C14:0) + sn-glycerol 3-phosphate(2-) → 1-tetradecanoyl-sn-glycerol 3-phosphate + hydron + phosphate | cytosol | - | MCKCALFO_04294 | -
1-tetradecanoyl-sn-glycerol 3-phosphate O-acyltransferase (n-C14:0) | 1-tetradecanoyl-sn-glycerol 3-phosphate + Myristoyl-ACP (n-C14:0ACP) → Acyl carrier protein + 1,2-dimyrsitoylphosphatidate(2-) | cytosol | - | MCKCALFO_04342 | -
Phosphatidate phosphatase (n-C14:0) | H2O + 1,2-dimyrsitoylphosphatidate(2-) → 1,2 ditetradecanoylglycerol + phosphate | cytosol | - | MCKCALFO_01311 | -
diacylglycerol kinase (n-C14:0) | 1,2 ditetradecanoylglycerol + ATP(4-) → ADP(3-) + hydron + 1,2-dimyrsitoylphosphatidate(2-) | cytosol | - | MCKCALFO_03287 | -
Acyl-(acyl carrier protein):phosphate acyltransferase (C14:1) | Cis-tetradec-7-enoyl-[acyl-carrier protein] (n-C14:1) + hydron + phosphate → Acyl carrier protein + Tetradecanoyl-phosphate (n-C14:1) | cytosol | - | MCKCALFO_01637 and MCKCALFO_01641 | -
Acyl-phosphate:glycerol-3-phosphate acyltransferase (C14:1) | Tetradecanoyl-phosphate (n-C14:1) + sn-glycerol 3-phosphate(2-) → 1-tetradec-7-enoyl-sn-glycerol 3-phosphate + hydron + phosphate | cytosol | - | MCKCALFO_04294 | -
Acyl-(acyl carrier protein):phosphate acyltransferase (C16:1) | Cis-hexadec-9-enoyl-[acyl-carrier protein] (n-C16:1) + hydron + phosphate → Acyl carrier protein + Hexadecanoyl-phosphate (n-C16:1) | cytosol | - | MCKCALFO_01637 and MCKCALFO_01641 | -
Acyl-phosphate:glycerol-3-phosphate acyltransferase (C16:1) | Hexadecanoyl-phosphate (n-C16:1) + sn-glycerol 3-phosphate(2-) → 1-hexadec-9-enoyl-sn-glycerol 3-phosphate + hydron + phosphate | cytosol | - | MCKCALFO_04294 | -
1-hexadec-7-enoyl-sn-glycerol 3-phosphate O-acyltransferase (n-C16:1) | 1-hexadec-9-enoyl-sn-glycerol 3-phosphate + Cis-hexadec-9-enoyl-[acyl-carrier protein] (n-C16:1) → Acyl carrier protein + 1,2-dihexadec-9-enoyl-sn-glycerol 3-phosphate | cytosol | - | MCKCALFO_04342 | -
Acyl-(acyl carrier protein):phosphate acyltransferase (C18:0) | Octadecanoyl-ACP (n-C18:0ACP) + hydron + phosphate → Acyl carrier protein + Octadecanoyl-phosphate (n-C18:0) | cytosol | - | MCKCALFO_01637 and MCKCALFO_01641 | -
Acyl-phosphate:glycerol-3-phosphate acyltransferase (C18:0) | Octadecanoyl-phosphate (n-C18:0) + sn-glycerol 3-phosphate(2-) → 1-stearoyl-sn-glycero-3-phosphate(2-) + hydron + phosphate | cytosol | - | MCKCALFO_04294 | -
1-octadecanoyl-sn-glycerol 3-phosphate O-acyltransferase (n-C18:0) | 1-stearoyl-sn-glycero-3-phosphate(2-) + Octadecanoyl-ACP (n-C18:0ACP) → Acyl carrier protein + 1,2-dioctadecanoyl-sn-glycerol 3-phosphate | cytosol | - | MCKCALFO_04342 | -
Phosphatidate phosphatase (n-C18:0) | 1,2-dioctadecanoyl-sn-glycerol 3-phosphate + H2O → 1,2-dioctadecanoyl-sn-glycerol + phosphate | cytosol | - | MCKCALFO_01311 | -
Diacylglycerol kinase (n-C18:0) | 1,2-dioctadecanoyl-sn-glycerol + ATP(4-) → 1,2-dioctadecanoyl-sn-glycerol 3-phosphate + ADP(3-) + hydron | cytosol | - | MCKCALFO_03287 | -
Acyl-(acyl carrier protein):phosphate acyltransferase (C12:0) | Dodecanoyl-ACP (n-C12:0ACP) + hydron + phosphate → Acyl carrier protein + Dodecanoly-phosphate (n-C12:0) | cytosol | - | MCKCALFO_01637 and MCKCALFO_01641 | -
Acyl-phosphate:glycerol-3-phosphate acyltransferase (C12:0) | Dodecanoly-phosphate (n-C12:0) + sn-glycerol 3-phosphate(2-) → 1-lauroyl-sn-glycerol 3-phosphate(2-) + hydron + phosphate | cytosol | - | MCKCALFO_04294 | -
1-tetradecanoyl-sn-glycerol 3-phosphate O-acyltransferase (n-C12:0) | 1-lauroyl-sn-glycerol 3-phosphate(2-) + Dodecanoyl-ACP (n-C12:0ACP) → Acyl carrier protein + 1,2-didodecanoyl-sn-glycerol 3-phosphate | cytosol | - | MCKCALFO_04342 | -
Phosphatidate phosphatase (n-C12:0) | 1,2-didodecanoyl-sn-glycerol 3-phosphate + H2O → 1,2-dilauroyl-sn-glycerol + phosphate | cytosol | - | MCKCALFO_01311 | -
Diacylglycerol kinase (n-C12:0) | 1,2-dilauroyl-sn-glycerol + ATP(4-) → 1,2-didodecanoyl-sn-glycerol 3-phosphate + ADP(3-) + hydron | cytosol | - | MCKCALFO_03287 | -
Acyl-(acyl carrier protein):phosphate acyltransferase (C16:0) | Palmitoyl-ACP (n-C16:0ACP) + hydron + phosphate → Acyl carrier protein + Hexadecanoyl-phosphate (n-C16:0) | cytosol | - | MCKCALFO_01637 and MCKCALFO_01641 | -
Acylphosphatase (C16:0) | Hexadecanoyl-phosphate (n-C16:0) + H2O → 2 hydron + hexadecanoate + phosphate | cytosol | - | MCKCALFO_01746 | -
Acyl-(acyl carrier protein):phosphate acyltransferase (C18:1) | Cis-octadec-11-enoyl-[acyl-carrier protein] (n-C18:1) + hydron + phosphate → Acyl carrier protein + Octadecanoyl-phosphate (n-C18:1) | cytosol | - | MCKCALFO_01637 and MCKCALFO_01641 | -
Acyl-phosphate:glycerol-3-phosphate acyltransferase (C18:1) | Octadecanoyl-phosphate (n-C18:1) + sn-glycerol 3-phosphate(2-) → 1-octadec-11-enoyl-sn-glycerol 3-phosphate + hydron + phosphate | cytosol | - | MCKCALFO_04294 | -
Acylphosphatase (C18:1) | Octadecanoyl-phosphate (n-C18:1) + H2O → 2 hydron + oleate + phosphate | cytosol | - | MCKCALFO_01746 | -
2-acyl-glycerophospho-glycerol acyltransferase (n-C18:1) | 2-Acyl-sn-glycero-3-phosphoglycerol (n-C18:1) + ATP(4-) + oleate → Phosphatidylglycerol (dioctadec-11-enoyl, n-C18:1) + adenosine 5'-monophosphate(2-) + diphosphate(3-) | cytosol | - | MCKCALFO_04618 | -
Lysophospholipase L2 (acyltransferase, 2-acyl-glycerophosphoglycerol, n-C18:1) | 2-Acyl-sn-glycero-3-phosphoglycerol (n-C18:1) + Phosphatidylglycerol (dioctadec-11-enoyl, n-C18:1) → Acyl phosphatidylglycerol (n-C18:1) + sn-glycero-3-phosphoglycerol(1-) | cytosol | - | MCKCALFO_03530 | -
Lysophospholipase L2 (acyltransferase, 2-acyl-glycerophosphoethanolamine, n-C18:1) | 2-Acyl-sn-glycero-3-phosphoethanolamine (n-C18:1) + Phosphatidylglycerol (dioctadec-11-enoyl, n-C18:1) → Acyl phosphatidylglycerol (n-C18:1) + glycerophosphatidylethanolamine | cytosol | - | MCKCALFO_03530 | -
Cyclopropane fatty acid synthase (Phosphatidylglycerol, n-C18:0) | Phosphatidylglycerol (dioctadec-11-enoyl, n-C18:1) + 2 (S)-S-adenosyl-L-methionine → Cyclopropane phosphatidylglycerol (dioctadec-11,12-cyclo-anoyl, n-C18:0 cyclo) + 2 S-adenosyl-L-homocysteine zwitterion + 2 hydron | cytosol | - | MCKCALFO_01044 | -
2-acyl-glycerophospho-ethanolamine acyltransferase (n-C18:1) | 2-Acyl-sn-glycero-3-phosphoethanolamine (n-C18:1) + ATP(4-) + oleate → Phosphatidylethanolamine (dioctadec-11-enoyl, n-C18:1) + adenosine 5'-monophosphate(2-) + diphosphate(3-) | cytosol | - | MCKCALFO_04618 | -
2-acyl-glycerophospho-ethanolamine acyltransferase (n-C16:0) | 2-hexadecanoyl-sn-glycero-3-phosphoethanolamine zwitterion + ATP(4-) + hexadecanoate → adenosine 5'-monophosphate(2-) + 1,2-dihexadecanoyl-sn-glycero-3-phosphoethanolamine zwitterion + diphosphate(3-) | cytosol | 2.3.1.40 | MCKCALFO_04618 | -
2-acyl-glycerophospho-glycerol acyltransferase (n-C16:0) | 2-Acyl-sn-glycero-3-phosphoglycerol (n-C16:0) + ATP(4-) + hexadecanoate → Phosphatidylglycerol (dihexadecanoyl, n-C16:0) + adenosine 5'-monophosphate(2-) + diphosphate(3-) | cytosol | - | MCKCALFO_04618 | -
Lysophospholipase L2 (acyltransferase, 2-acyl-glycerophosphoglycerol, n-C16:0) | 2-Acyl-sn-glycero-3-phosphoglycerol (n-C16:0) + Phosphatidylglycerol (dihexadecanoyl, n-C16:0) → Acyl phosphatidylglycerol (n-C16:0) + sn-glycero-3-phosphoglycerol(1-) | cytosol | - | MCKCALFO_03530 | -
Lysophospholipase L2 (acyltransferase, 2-acyl-glycerophosphoethanolamine, n-C16:0) | 2-hexadecanoyl-sn-glycero-3-phosphoethanolamine zwitterion + Phosphatidylglycerol (dihexadecanoyl, n-C16:0) → Acyl phosphatidylglycerol (n-C16:0) + glycerophosphatidylethanolamine | cytosol | - | MCKCALFO_03530 | -
Acyl-phosphate:glycerol-3-phosphate acyltransferase (C16:0) | Hexadecanoyl-phosphate (n-C16:0) + sn-glycerol 3-phosphate(2-) → 1-palmitoyl-sn-glycerol 3-phosphate(2-) + hydron + phosphate | cytosol | - | MCKCALFO_04294 | -
1-hexadecanoyl-sn-glycerol 3-phosphate O-acyltransferase (n-C16:0) | 1-palmitoyl-sn-glycerol 3-phosphate(2-) + Palmitoyl-ACP (n-C16:0ACP) → Acyl carrier protein + 1,2-dihexadecanoyl-sn-glycerol-3-phosphate(2-) | cytosol | - | MCKCALFO_04342 | -
Phosphatidate phosphatase (n-C16:0) | H2O + 1,2-dihexadecanoyl-sn-glycerol-3-phosphate(2-) → 1,2-dipalmitoyl-sn-glycerol + phosphate | cytosol | 3.1.3.4 | MCKCALFO_01311 | -
diacylglycerol kinase (n-C16:0) | 1,2-dipalmitoyl-sn-glycerol + ATP(4-) → ADP(3-) + hydron + 1,2-dihexadecanoyl-sn-glycerol-3-phosphate(2-) | cytosol | 2.7.1.107 | MCKCALFO_03287 | -
Acylphosphatase (C12:0) | Dodecanoly-phosphate (n-C12:0) + H2O → dodecanoate + 2 hydron + phosphate | cytosol | - | MCKCALFO_01746 | -
2-acyl-glycerophospho-ethanolamine acyltransferase (n-C12:0) | 2-Acyl-sn-glycero-3-phosphoethanolamine (n-C12:0) + ATP(4-) + dodecanoate → Phosphatidylethanolamine (didodecanoyl, n-C12:0) + adenosine 5'-monophosphate(2-) + diphosphate(3-) | cytosol | - | MCKCALFO_04618 | -
2-acyl-glycerophospho-glycerol acyltransferase (n-C12:0) | 2-Acyl-sn-glycero-3-phosphoglycerol (n-C12:0) + ATP(4-) + dodecanoate → Phosphatidylglycerol (didodecanoyl, n-C12:0) + adenosine 5'-monophosphate(2-) + diphosphate(3-) | cytosol | - | MCKCALFO_04618 | -
Acylphosphatase (C18:0) | Octadecanoyl-phosphate (n-C18:0) + H2O → 2 hydron + octadecanoate + phosphate | cytosol | - | MCKCALFO_01746 | -
2-acyl-glycerophospho-glycerol acyltransferase (n-C18:0) | 2-Acyl-sn-glycero-3-phosphoglycerol (n-C18:0) + ATP(4-) + octadecanoate → Phosphatidylglycerol (dioctadecanoyl, n-C18:0) + adenosine 5'-monophosphate(2-) + diphosphate(3-) | cytosol | - | MCKCALFO_04618 | -
Lysophospholipase L2 (acyltransferase, 2-acyl-glycerophosphoethanolamine, n-C18:0) | 2-octadecanoyl-sn-glycero-3-phosphoethanolamine + Phosphatidylglycerol (dioctadecanoyl, n-C18:0) → Acyl phosphatidylglycerol (n-C18:0) + glycerophosphatidylethanolamine | cytosol | - | MCKCALFO_03530 | -
2-acyl-glycerophospho-ethanolamine acyltransferase (n-C18:0) | 2-octadecanoyl-sn-glycero-3-phosphoethanolamine + ATP(4-) + octadecanoate → adenosine 5'-monophosphate(2-) + 1,2-distearoylphosphatidylethanolamine zwitterion + diphosphate(3-) | cytosol | 2.3.1.40 | MCKCALFO_04618 | -
Acylphosphatase (C16:1) | Hexadecanoyl-phosphate (n-C16:1) + H2O → 2 hydron + palmitoleate + phosphate | cytosol | - | MCKCALFO_01746 | -
2-acyl-glycerophospho-ethanolamine acyltransferase (n-C16:1) | 2-Acyl-sn-glycero-3-phosphoethanolamine (n-C16:1) + ATP(4-) + palmitoleate → Phosphatidylethanolamine (dihexadec-9enoyl, n-C16:1) + adenosine 5'-monophosphate(2-) + diphosphate(3-) | cytosol | - | MCKCALFO_04618 | -
2-acyl-glycerophospho-glycerol acyltransferase (n-C16:1) | 2-Acyl-sn-glycero-3-phosphoglycerol (n-C16:1) + ATP(4-) + palmitoleate → Phosphatidylglycerol (dihexadec-9-enoyl, n-C16:1) + adenosine 5'-monophosphate(2-) + diphosphate(3-) | cytosol | - | MCKCALFO_04618 | -
Lysophospholipase L2 (acyltransferase, 2-acyl-glycerophosphoglycerol, n-C16:1) | 2-Acyl-sn-glycero-3-phosphoglycerol (n-C16:1) + Phosphatidylglycerol (dihexadec-9-enoyl, n-C16:1) → Acyl phosphatidylglycerol (n-C16:1) + sn-glycero-3-phosphoglycerol(1-) | cytosol | - | MCKCALFO_03530 | -
Cyclopropane fatty acid synthase (Phosphatidylglycerol, n-C16:0) | Phosphatidylglycerol (dihexadec-9-enoyl, n-C16:1) + 2 (S)-S-adenosyl-L-methionine → Cyclopropane phosphatidylglycerol (dihexadec-9,10-cyclo-anoyl, n-C16:0 cyclo) + 2 S-adenosyl-L-homocysteine zwitterion + 2 hydron | cytosol | - | MCKCALFO_01044 | -
Lysophospholipase L2 (acyltransferase, 2-acyl-glycerophosphoethanolamine, n-C16:1) | 2-Acyl-sn-glycero-3-phosphoethanolamine (n-C16:1) + Phosphatidylglycerol (dihexadec-9-enoyl, n-C16:1) → Acyl phosphatidylglycerol (n-C16:1) + glycerophosphatidylethanolamine | cytosol | - | MCKCALFO_03530 | -
Acylphosphatase (C14:1) | Tetradecanoyl-phosphate (n-C14:1) + H2O → 2 hydron + phosphate + myristoleate | cytosol | - | MCKCALFO_01746 | -
2-acyl-glycerophospho-ethanolamine acyltransferase (n-C14:1) | 2-Acyl-sn-glycero-3-phosphoethanolamine (n-C14:1) + ATP(4-) + myristoleate → Phosphatidylethanolamine (ditetradec-7-enoyl, n-C14:1) + adenosine 5'-monophosphate(2-) + diphosphate(3-) | cytosol | - | MCKCALFO_04618 | -
2-acyl-glycerophospho-glycerol acyltransferase (n-C14:1) | 2-Acyl-sn-glycero-3-phosphoglycerol (n-C14:1) + ATP(4-) + myristoleate → Phosphatidylglycerol (ditetradec-7-enoyl, n-C14:1) + adenosine 5'-monophosphate(2-) + diphosphate(3-) | cytosol | - | MCKCALFO_04618 | -
Acylphosphatase (C14:0) | Tetradecanoyl-phosphate (n-C14:0) + H2O → 2 hydron + phosphate + tetradecanoate | cytosol | - | MCKCALFO_01746 | -
2-acyl-glycerophospho-ethanolamine acyltransferase (n-C14:0) | PE(0:0/14:0) + ATP(4-) + tetradecanoate → Phosphatidylethanolamine (ditetradecanoyl, n-C14:0) + adenosine 5'-monophosphate(2-) + diphosphate(3-) | cytosol | - | MCKCALFO_04618 | -
2-acyl-glycerophospho-glycerol acyltransferase (n-C14:0) | 2-Acyl-sn-glycero-3-phosphoglycerol (n-C14:0) + ATP(4-) + tetradecanoate → Phosphatidylglycerol (ditetradecanoyl, n-C14:0) + adenosine 5'-monophosphate(2-) + diphosphate(3-) | cytosol | - | MCKCALFO_04618 | -
Lysophospholipase L2 (acyltransferase, 2-acyl-glycerophosphoglycerol, n-C14:0) | 2-Acyl-sn-glycero-3-phosphoglycerol (n-C14:0) + Phosphatidylglycerol (ditetradecanoyl, n-C14:0) → Acyl phosphatidylglycerol (n-C14:0) + sn-glycero-3-phosphoglycerol(1-) | cytosol | - | MCKCALFO_03530 | -
Lysophospholipase L2 (acyltransferase, 2-acyl-glycerophosphoethanolamine, n-C14:0) | PE(0:0/14:0) + Phosphatidylglycerol (ditetradecanoyl, n-C14:0) → Acyl phosphatidylglycerol (n-C14:0) + glycerophosphatidylethanolamine | cytosol | - | MCKCALFO_03530 | -
Glycerol-3-phosphate acyltransferase (C14:0) | Myristoyl-ACP (n-C14:0ACP) + sn-glycerol 3-phosphate(2-) → 1-tetradecanoyl-sn-glycerol 3-phosphate + Acyl carrier protein | cytosol | - | MCKCALFO_01637 and MCKCALFO_03288 | -
Glycerol-3-phosphate acyltransferase (C16:0) | Palmitoyl-ACP (n-C16:0ACP) + sn-glycerol 3-phosphate(2-) → 1-palmitoyl-sn-glycerol 3-phosphate(2-) + Acyl carrier protein | cytosol | - | MCKCALFO_01637 and MCKCALFO_03288 | -
Glycerol-3-phosphate acyltransferase (C16:1) | Cis-hexadec-9-enoyl-[acyl-carrier protein] (n-C16:1) + sn-glycerol 3-phosphate(2-) → 1-hexadec-9-enoyl-sn-glycerol 3-phosphate + Acyl carrier protein | cytosol | - | MCKCALFO_01637 and MCKCALFO_03288 | -
Phosphatidylglycerol synthase (n-C16:0) | CDP-dipalmitoyl-sn-glycerol(2-) + sn-glycerol 3-phosphate(2-) → Phosphatidylglycerophosphate (dihexadecanoyl, n-C16:0) + cytidine 5'-monophosphate(2-) + hydron | cytosol | - | MCKCALFO_00744 | -
Phosphatidylglycerol phosphate phosphatase (n-C16:0) | Phosphatidylglycerophosphate (dihexadecanoyl, n-C16:0) + H2O → Phosphatidylglycerol (dihexadecanoyl, n-C16:0) + phosphate | cytosol | - | MCKCALFO_02416 or MCKCALFO_01311 | -
Phosphatidylglycerol synthase (n-C16:1) | CDP-1,2-dihexadec-9-enoylglycerol + sn-glycerol 3-phosphate(2-) → Phosphatidylglycerophosphate (dihexadec-9-enoyl, n-C16:1) + cytidine 5'-monophosphate(2-) + hydron | cytosol | - | MCKCALFO_00744 | -
Phosphatidylglycerol phosphate phosphatase (n-C16:1) | Phosphatidylglycerophosphate (dihexadec-9-enoyl, n-C16:1) + H2O → Phosphatidylglycerol (dihexadec-9-enoyl, n-C16:1) + phosphate | cytosol | - | MCKCALFO_02416 or MCKCALFO_01311 | -
Phosphatidylglycerol synthase (n-C14:0) | CDP-1,2-ditetradecanoylglycerol + sn-glycerol 3-phosphate(2-) → Phosphatidylglycerophosphate (ditetradecanoyl, n-C14:0) + cytidine 5'-monophosphate(2-) + hydron | cytosol | - | MCKCALFO_00744 | -
Phosphatidylglycerol phosphate phosphatase (n-C14:0) | Phosphatidylglycerophosphate (ditetradecanoyl, n-C14:0) + H2O → Phosphatidylglycerol (ditetradecanoyl, n-C14:0) + phosphate | cytosol | - | MCKCALFO_02416 or MCKCALFO_01311 | -
Phosphatidylglycerol synthase (n-C18:1) | CDP-1,2-dioctadec-11-enoylglycerol + sn-glycerol 3-phosphate(2-) → Phosphatidylglycerophosphate (dioctadec-11-enoyl, n-C18:1) + cytidine 5'-monophosphate(2-) + hydron | cytosol | - | MCKCALFO_00744 | -
Phosphatidylglycerol phosphate phosphatase (n-C18:1) | Phosphatidylglycerophosphate (dioctadec-11-enoyl, n-C18:1) + H2O → Phosphatidylglycerol (dioctadec-11-enoyl, n-C18:1) + phosphate | cytosol | - | MCKCALFO_01311 or MCKCALFO_02416 | -
Glycerol-3-phosphate acyltransferase (C18:0) | Octadecanoyl-ACP (n-C18:0ACP) + sn-glycerol 3-phosphate(2-) → 1-stearoyl-sn-glycero-3-phosphate(2-) + Acyl carrier protein | cytosol | - | MCKCALFO_01637 and MCKCALFO_03288 | -
Glycerol-3-phosphate acyltransferase (C12:0) | Dodecanoyl-ACP (n-C12:0ACP) + sn-glycerol 3-phosphate(2-) → 1-lauroyl-sn-glycerol 3-phosphate(2-) + Acyl carrier protein | cytosol | - | MCKCALFO_01637 and MCKCALFO_03288 | -
CDP-Diacylglycerol pyrophostatase (n-C12:0) | CDP-1,2-didodecanoylglycerol + H2O → 1,2-didodecanoyl-sn-glycerol 3-phosphate + cytidine 5'-monophosphate(2-) + 2 hydron | cytosol | - | MCKCALFO_03421 | -

Subsystem: Glycerophospholipid Metabolism